One subsystem of AGORA2 Escherichia coli STEC H 1 8, a genome-scale metabolic model of Escherichia coli STEC H 1 8, version 2.01: 31 reactions and 29 genes.

1. 5-deoxyadenosine nuclosidase
   5-Deoxyadenosine + H2O → 5-deoxyribose + Adenine  (cytosol)

2. Trans-aconitate methyltransferase, EC 2.1.1.144
   trans-Aconitate + S-Adenosyl-L-methionine → E-3-carboxy-2-pentenedioate 6-methyl ester + S-Adenosyl-L-homocysteine  (cytosol)
   Genes: ECSTECH18_RS09245

3. acetylornithine transaminase, EC 2.6.1.11
   N(2)-acetyl-L-ornithine + 2-Oxoglutarate ⇌ 2-acetamido-5-oxopentanoate + L-glutamate  (cytosol)
   Genes: 754088.3.4777_7.peg

4. glutamate 5-kinase, EC 2.7.2.11
   ATP + L-glutamate → ADP + L-Glutamate 5-phosphate  (cytosol)
   Genes: 754088.3.233.peg

5. Glutamate-5-semialdehyde dehydrogenase, reversible, EC 1.2.1.41
   L-Glutamate 5-phosphate + H+ + NADPH ⇌ L-Glutamate 5-semialdehyde + NADP+ + phosphate  (cytosol)
   Genes: 754088.3.234.peg

6. ornithine transacetylase, EC 2.3.1.35
   N(2)-acetyl-L-ornithine + L-glutamate ⇌ N-acetyl-L-glutamate(2-) + Ornithine  (cytosol)
   Genes: 754088.3.4776.peg

7. acetylglutamate kinase, EC 2.7.2.8
   N-acetyl-L-glutamate(2-) + ATP → N-acetyl-L-gamma-glutamyl phosphate(3-) + ADP  (cytosol)
   Genes: ECSTECH18_RS19390

8. Adenosylmethionine Decarboxylase, EC 4.1.1.50
   S-Adenosyl-L-methionine + H+ → S-Adenosylmethioninamine + CO2  (cytosol)
   Genes: ECSTECH18_RS01305

9. allophanate hydrolase, EC 3.5.1.54
   Allophanate + H2O + 3 H+ → 2 CO2 + 2 Ammonium  (cytosol)
   Genes: ECSTECH18_RS00495 and ECSTECH18_RS00500

10. arginine decarboxylase, EC 4.1.1.19
   L-arginine + H+ → agmatinium(2+) + CO2  (cytosol)
   Genes: ECSTECH18_RS15110 or ECSTECH18_RS24170

11. agmatinase, EC 3.5.3.11
   agmatinium(2+) + H2O → Putrescine + Urea  (cytosol)
   Genes: ECSTECH18_RS24180

12. Putrescine Transaminase, EC 2.6.1.29
   2-Oxoglutarate + Putrescine → 4-Aminobutanal + L-glutamate  (cytosol)
   Genes: ECSTECH18_RS25625

13. Arginine succinyltransferase, EC 2.3.1.109
   L-arginine + Succinyl-CoA → CoA + H+ + N2-Succinyl-L-arginine  (cytosol)
   Genes: ECSTECH18_RS12625

14. Succinylarginine dihydrolase, EC 2.6.1.69
   2 H2O + 2 H+ + N2-Succinyl-L-arginine → CO2 + 2 Ammonium + N2-Succinyl-L-ornithine  (cytosol)
   Genes: ECSTECH18_RS12635

15. Succinylornithine transaminase, EC 2.6.1.81
   2-Oxoglutarate + N2-Succinyl-L-ornithine → L-glutamate + N2-Succinyl-L-glutamate 5-semialdehyde  (cytosol)
   Genes: ECSTECH18_RS12620

16. Succinylglutamic semialdehyde dehydrogenase, EC 1.2.1.71
   H2O + NAD+ + N2-Succinyl-L-glutamate 5-semialdehyde → 2 H+ + NADH + N2-Succinyl-L-glutamate  (cytosol)
   Genes: ECSTECH18_RS12630

17. Succinylglutamate desuccinylase, EC 3.5.1.96
   H2O + N2-Succinyl-L-glutamate → L-glutamate + Succinate  (cytosol)
   Genes: ECSTECH18_RS12640

18. Carbamate kinase
   ATP + CO2 + Ammonium → ADP + Carbamoyl phosphate + 2 H+  (cytosol)
   Genes: ECSTECH18_RS22260 or ECSTECH18_RS24840

19. L-Erythro-4-Hydroxyglutamate:2-Oxoglutarate Aminotransferase, EC 2.6.1.1
   2-Oxoglutarate + erythro-4-hydroxy-L-glutamate(1-) → 4-hydroxy-2-oxoglutarate(2-) + L-glutamate  (cytosol)
   Genes: ECSTECH18_RS23995

20. 2-dehydro-3-deoxy-phosphogluconate aldolase, EC 4.1.2.14
   4-hydroxy-2-oxoglutarate(2-) ⇌ glyoxylate + Pyruvate  (cytosol)
   Genes: ECSTECH18_RS21235 and (ECSTECH18_RS21235 or ECSTECH18_RS24220)

21. gamma-glutamyl-gamma aminobutyric acid dehydrogenase, EC 1.2.1.-
   gamma-glutamyl-gamma-butyraldehyde + H2O + NADP+ ⇌ gamma-glutamyl-gamma aminobutyric acid + 2 H+ + NADPH  (cytosol)
   Genes: ECSTECH18_RS16470

22. Gamma-glutamyl-gamma aminobutyric acid dehydrogenase, NAD, EC 1.2.1.-
   gamma-glutamyl-gamma-butyraldehyde + H2O + NAD+ ⇌ gamma-glutamyl-gamma aminobutyric acid + 2 H+ + NADH  (cytosol)
   Genes: ECSTECH18_RS16470

23. methylthioadenosine nucleosidase, EC 3.2.2.16
   5-Methylthioadenosine + H2O → 5-Methylthio-D-ribose + Adenine  (cytosol)
   Genes: ECSTECH18_RS14870 and ECSTECH18_RS14870

24. L-ProlineNADP+ 5-oxidoreductase, EC 1.5.1.2
   NADP+ + L-proline ⇌ 1-Pyrroline-5-carboxylate + 2 H+ + NADPH  (cytosol)
   Genes: ECSTECH18_RS10770

25. L-ProlineNAD+ 5-Oxidoreductase, EC 1.5.1.2, 1.5.99.8
   NAD+ + L-proline → 1-Pyrroline-5-carboxylate + 2 H+ + NADH  (cytosol)
   Genes: ECSTECH18_RS10770

26. Proline Dehydrogenase, EC 1.5.-.-, 1.5.99.8
   FAD + L-proline → 1-Pyrroline-5-carboxylate + FADH2 + H+  (cytosol)
   Genes: ECSTECH18_RS02850

27. Proline dehydrogenase (trans-4-Hydroxy-L-proline), EC 1.5.99.8
   trans-4-hydroxy-L-proline + FAD ⇌ L-1-Pyrroline-3-hydroxy-5-carboxylate + FADH2 + H+  (cytosol)
   Genes: ECSTECH18_RS02850

28. Glutathionylspermidine amidase, EC 3.5.1.78
   Glutathionylspermidine + H2O → Reduced glutathione + Spermidine  (cytosol)
   Genes: ECSTECH18_RS14250

29. Glutathionylspermidine synthetase, EC 6.3.1.8
   ATP + Reduced glutathione + Spermidine → ADP + Glutathionylspermidine + H+ + phosphate  (cytosol)
   Genes: ECSTECH18_RS14250

30. Spermidine acetyltransferase, EC 2.3.1.57
   Acetyl-CoA + Spermidine → N(1)-acetylspermidinium(2+) + CoA + H+  (cytosol)
   Genes: ECSTECH18_RS05400

31. Spermidine acetyltransferase (N8), EC 2.3.1.57, 2.6.1.29
   Acetyl-CoA + Spermidine → CoA + H+ + N(8)-acetylspermidinium(2+)  (cytosol)
   Genes: ECSTECH18_RS05400

Subsystem: Arginine and proline metabolism